EMBL GEMs Haemophilus sputorum CCUG 13788: Nucleotide Salvage Pathway
Organism: Haemophilus sputorum CCUG 13788
106 reactions and 40 genes.
The model file names no subsystems; reactions are grouped by the subsystem or pathway that their identifiers have in BiGG, VMH, KEGG or MetaCyc, so a group may be only a fragment of its pathway.

1. 2',3'-cyclic-nucleotide phosphodiesterase (UMP) (periplasm) (23PDE2pp), EC 3.1.4.16
   2',3'-Cyclic UMP + H2O -> 3'-UMP + H+  (periplasm)
   Genes: WP_010129709.1

2. 3'-nucleotidase (UMP) (periplasm) (3NTD2pp), EC 3.1.3.6
   3'-UMP + H2O -> Phosphate + Uridine  (periplasm)
   Genes: WP_010129709.1

3. 2',3'-cyclic-nucleotide phosphodiesterase (CMP) (periplasm) (23PDE4pp), EC 3.1.4.16
   2',3'-Cyclic CMP + H2O -> 3'-cmp + H+  (periplasm)
   Genes: WP_010129709.1

4. 3'-nucleotidase (CMP) (periplasm) (3NTD4pp), EC 3.1.3.6
   3'-cmp + H2O -> Cytidine + Phosphate  (periplasm)
   Genes: WP_010129709.1

5. 2',3'-cyclic-nucleotide phosphodiesterase (AMP) (periplasm) (23PDE7pp), EC 3.1.4.16
   2',3'-Cyclic AMP + H2O -> 3'-AMP + H+  (periplasm)
   Genes: WP_010129709.1

6. 3'-nucleotidase (AMP) (periplasm) (3NTD7pp), EC 3.1.3.6
   3'-AMP + H2O -> Adenosine + Phosphate  (periplasm)
   Genes: WP_010129709.1

7. 2',3'-cyclic-nucleotide phosphodiesterase (GMP) (periplasm) (23PDE9pp), EC 3.1.4.16
   2',3'-Cyclic GMP + H2O -> 3'-GMP + H+  (periplasm)
   Genes: WP_010129709.1

8. 3'-nucleotidase (GMP) (periplasm) (3NTD9pp), EC 3.1.3.6
   3'-GMP + H2O -> Guanosine + Phosphate  (periplasm)
   Genes: WP_010129709.1

9. Adenylate kinase (ADK1), EC 2.7.4.3
   AMP + ATP <-> 2 ADP  (cytosol)
   Genes: WP_010130096.1

10. Adentylate kinase (GTP) (ADK3), EC 2.7.4.4
   AMP + GTP <-> ADP + GDP  (cytosol)
   Genes: WP_010130096.1

11. Adenylate cyclase (ADNCYC), EC 4.6.1.1
   ATP -> CAMP + Diphosphate  (cytosol)
   Genes: WP_007526302.1

12. 3',5'-cyclic-nucleotide phosphodiesterase (PDE1), EC 3.1.4.53
   CAMP + H2O -> AMP + H+  (cytosol)

13. Ap4A synthetase (AP4AS), EC 2.7.7
   2 ATP + H+ -> P1,P4-Bis(5'-adenosyl) tetraphosphate + Diphosphate  (cytosol)
   Genes: WP_007525135.1

14. Ap4A hydrolase (AP4AH), EC 3.6.1.41
   P1,P4-Bis(5'-adenosyl) tetraphosphate + H2O -> 2 ADP + 2 H+  (cytosol)
   Genes: WP_010129828.1

15. ATP amine hydrolysis (spontaneous) (ATPHs), EC 3.5.4.18
   ATP + H+ + H2O -> ITP + Ammonium  (cytosol)
   Genes: none (spontaneous)

16. Adentylate kinase (ITP) (ADK4)
   AMP + ITP <-> ADP + IDP  (cytosol)
   Genes: WP_010130096.1

17. Nucleoside-triphosphatase (ITP) (NTP10), EC 3.6.1.5
   H2O + ITP -> H+ + IDP + Phosphate  (cytosol)
   Genes: WP_007524798.1

18. Nucleoside triphosphate pyrophosphorylase (itp) (NTPP9), EC 3.6.1.8
   H2O + ITP -> H+ + IMP + Diphosphate  (cytosol)
   Genes: WP_007524636.1

19. 5'-nucleotidase (IMP) (NTD11), EC 3.1.3.5
   H2O + IMP -> Inosine + Phosphate  (cytosol)
   Genes: WP_007526772.1 or WP_010129833.1

20. Purine-nucleoside phosphorylase (Inosine) (PUNP5), EC 2.4.2.15
   Inosine + Phosphate <-> Hypoxanthine + Alpha-D-Ribose 1-phosphate  (cytosol)
   Genes: WP_007526416.1

21. Hypoxanthine phosphoribosyltransferase (Hypoxanthine) (HXPRT), EC 2.4.2.8
   Hypoxanthine + 5-Phospho-alpha-D-ribose 1-diphosphate -> IMP + Diphosphate  (cytosol)
   Genes: WP_007523041.1 or WP_007524659.1

22. Purine-nucleoside phosphorylase (Deoxyinosine) (PUNP6), EC 2.4.2.4
   Deoxyinosine + Phosphate <-> 2-Deoxy-D-ribose 1-phosphate + Hypoxanthine  (cytosol)
   Genes: WP_007526416.1

23. Deoxyuridine phosphorylase (DURIPP), EC 2.4.2.4
   Deoxyuridine + Phosphate <-> 2-Deoxy-D-ribose 1-phosphate + Uracil  (cytosol)
   Genes: WP_007526416.1

24. Purine-nucleoside phosphorylase (Deoxyadenosine) (PUNP2), EC 2.4.2.1
   Deoxyadenosine + Phosphate <-> 2-Deoxy-D-ribose 1-phosphate + Adenine  (cytosol)
   Genes: WP_007526416.1

25. Purine-nucleoside phosphorylase (Deoxyguanosine) (PUNP4), EC 2.4.2.4
   Deoxyguanosine + Phosphate <-> 2-Deoxy-D-ribose 1-phosphate + Guanine  (cytosol)
   Genes: WP_007526416.1

26. Guanine phosphoribosyltransferase (GUAPRT), EC 2.4.2.8
   Guanine + 5-Phospho-alpha-D-ribose 1-diphosphate -> GMP + Diphosphate  (cytosol)
   Genes: WP_007523041.1 or WP_007524659.1

27. Guanylate kinase (GMP:ATP) (GK1), EC 2.7.4.8
   ATP + GMP <-> ADP + GDP  (cytosol)
   Genes: WP_010129308.1

28. 5'-nucleotidase (GMP) (NTD9), EC 3.1.3.5
   GMP + H2O -> Guanosine + Phosphate  (cytosol)
   Genes: WP_007526772.1 or WP_010128067.1 or WP_010129833.1

29. Purine-nucleoside phosphorylase (Guanosine) (PUNP3), EC 2.4.2.15
   Guanosine + Phosphate <-> Guanine + Alpha-D-Ribose 1-phosphate  (cytosol)
   Genes: WP_007526416.1

30. Purine-nucleoside phosphorylase (Adenosine) (PUNP1), EC 2.4.2.1
   Adenosine + Phosphate <-> Adenine + Alpha-D-Ribose 1-phosphate  (cytosol)
   Genes: WP_007526416.1

31. Adenine phosphoribosyltransferase (ADPT), EC 2.4.2.8
   Adenine + 5-Phospho-alpha-D-ribose 1-diphosphate -> AMP + Diphosphate  (cytosol)
   Genes: WP_010129729.1

32. Purine-nucleoside phosphorylase (Xanthosine) (PUNP7), EC 2.4.2.1
   Phosphate + Xanthosine <-> Alpha-D-Ribose 1-phosphate + Xanthine  (cytosol)
   Genes: WP_007526416.1

33. Pyrimidine-nucleoside phosphorylase (uracil) (PYNP2r), EC 2.4.2.3
   Phosphate + Uridine <-> Alpha-D-Ribose 1-phosphate + Uracil  (cytosol)
   Genes: WP_007524307.1

34. Uracil phosphoribosyltransferase (UPPRT), EC 2.4.2.9
   5-Phospho-alpha-D-ribose 1-diphosphate + Uracil -> Diphosphate + UMP  (cytosol)
   Genes: WP_007524132.1

35. 5'-nucleotidase (UMP) (NTD2), EC 3.1.3.5
   H2O + UMP -> Phosphate + Uridine  (cytosol)
   Genes: WP_007525019.1 or WP_007526772.1 or WP_010128067.1 or WP_010129833.1

36. Uridine kinase (GTP:Uridine) (URIK2), EC 2.7.1.48
   GTP + Uridine -> GDP + H+ + UMP  (cytosol)
   Genes: WP_010129907.1

37. UMP kinase (UMPK), EC 2.7.4.4
   ATP + UMP <-> ADP + UDP  (cytosol)
   Genes: WP_007523992.1 or WP_007524599.1

38. Xanthine phosphoribosyltransferase (XPPT), EC 2.4.2.8
   5-Phospho-alpha-D-ribose 1-diphosphate + Xanthine -> Diphosphate + Xanthosine 5'-phosphate  (cytosol)
   Genes: WP_007523041.1

39. 5'-nucleotidase (XMP) (NTD10), EC 3.1.3.5
   H2O + Xanthosine 5'-phosphate -> Phosphate + Xanthosine  (cytosol)
   Genes: WP_007526772.1 or WP_010128067.1 or WP_010129833.1

40. Cytidylate kinase (CMP) (CYTK1), EC 2.7.4.25
   ATP + CMP <-> ADP + CDP  (cytosol)
   Genes: WP_007523992.1

41. Nucleoside-diphosphate kinase (ATP:CDP) (NDPK3), EC 2.7.4.6
   ATP + CDP <-> ADP + CTP  (cytosol)
   Genes: WP_010129354.1 or WP_010130096.1

42. Nucleoside-triphosphatase (CTP) (NTP5), EC 3.6.1.5
   CTP + H2O -> CDP + H+ + Phosphate  (cytosol)
   Genes: WP_007524798.1

43. Ribonucleoside-diphosphate reductase (CDP) (RNDR3), EC 1.17.4.1
   CDP + Reduced thioredoxin -> DCDP + H2O + Oxidized thioredoxin  (cytosol)
   Genes: WP_007524304.1 or WP_007525543.1

44. Cytidylate kinase (dCMP) (CYTK2), EC 2.7.4.25
   ATP + DCMP <-> ADP + DCDP  (cytosol)
   Genes: WP_007523992.1

45. Nucleoside-diphosphate kinase (ATP:dCDP) (NDPK7), EC 2.7.4.6
   ATP + DCDP <-> ADP + DCTP  (cytosol)
   Genes: WP_010129354.1 or WP_010130096.1

46. DCTP deaminase (DCTPD), EC 3.5.4.13
   DCTP + H+ + H2O -> DUTP + Ammonium  (cytosol)
   Genes: WP_007525168.1

47. DUTP diphosphatase (DUTPDP), EC 3.6.1.23
   DUTP + H2O -> DUMP + H+ + Diphosphate  (cytosol)
   Genes: WP_007523795.1

48. 5'-nucleotidase (dUMP) (NTD1), EC 3.1.3.89
   DUMP + H2O -> Deoxyuridine + Phosphate  (cytosol)
   Genes: WP_007525019.1 or WP_007526772.1 or WP_010128067.1 or WP_010129833.1

49. Deoxyuridine kinase (ATP:Deoxyuridine) (DURIK1), EC 2.7.1.21
   ATP + Deoxyuridine -> ADP + DUMP + H+  (cytosol)
   Genes: WP_010128285.1

50. Thymidylate synthase (TMDS), EC 2.1.1.45
   DUMP + 5,10-Methylenetetrahydrofolate -> 7,8-Dihydrofolate + DTMP  (cytosol)
   Genes: WP_007524918.1

51. DTMP kinase (DTMPK), EC 2.7.4.9
   ATP + DTMP <-> ADP + DTDP  (cytosol)
   Genes: WP_007526082.1

52. Nucleoside-diphosphate kinase (ATP:dTDP) (NDPK4), EC 2.7.4.6
   ATP + DTDP <-> ADP + DTTP  (cytosol)
   Genes: WP_010129354.1 or WP_010130096.1

53. Nucleoside triphosphate pyrophosphorylase (dttp) (NTPP7), EC 3.6.1.19
   DTTP + H2O -> DTMP + H+ + Diphosphate  (cytosol)
   Genes: WP_010129753.1

54. 5'-nucleotidase (dTMP) (NTD5), EC 3.1.3.89
   DTMP + H2O -> Phosphate + Thymidine  (cytosol)
   Genes: WP_007525019.1 or WP_007526772.1 or WP_010128067.1 or WP_010129833.1

55. Thymidine kinase (ATP:thymidine) (TMDK1), EC 2.7.1.21
   ATP + Thymidine -> ADP + DTMP + H+  (cytosol)
   Genes: WP_010128285.1

56. Uridylate kinase (dUMP) (URIDK2r), EC 2.7.4.9
   ATP + DUMP <-> ADP + DUDP  (cytosol)
   Genes: WP_007524599.1

57. Nucleoside-diphosphate kinase (ATP:dUDP) (NDPK6), EC 2.7.4.6
   ATP + DUDP <-> ADP + DUTP  (cytosol)
   Genes: WP_010129354.1 or WP_010130096.1

58. Nucleoside triphosphate pyrophosphorylase (dctp) (NTPP3), EC 3.6.1.65
   DCTP + H2O -> DCMP + H+ + Diphosphate  (cytosol)
   Genes: WP_010129753.1

59. 5'-nucleotidase (dCMP) (NTD3), EC 3.1.3.89
   DCMP + H2O -> Deoxycytidine + Phosphate  (cytosol)
   Genes: WP_007526772.1 or WP_010128067.1 or WP_010129833.1

60. Deoxycytidine deaminase (DCYTD), EC 3.5.4.5
   Deoxycytidine + H+ + H2O -> Deoxyuridine + Ammonium  (cytosol)
   Genes: WP_010128079.1

61. Nucleoside triphosphate pyrophosphorylase (ctp) (NTPP4), EC 3.6.1.8
   CTP + H2O -> CMP + H+ + Diphosphate  (cytosol)
   Genes: WP_010129753.1

62. Ribonucleoside triphosphate reductase  CTP (RNTR3), EC 1.17.4.2
   CTP + Reduced thioredoxin -> DCTP + H2O + Oxidized thioredoxin  (cytosol)
   Genes: WP_010130066.1

63. Diguanylate cyclase (DGUNC)
   2 GTP -> 2 Diphosphate + Cyclic diguanosine monophosphate  (cytosol)
   Genes: WP_007524863.1 or WP_010129751.1 or WP_010129963.1 or WP_010129964.1

64. GTP amine hydrolysis (spontaneous) (GTPHs)
   GTP + H+ + H2O -> Ammonium + XTP  (cytosol)
   Genes: none (spontaneous)

65. Nucleoside triphosphate pyrophosphorylase (xtp) (NTPP11), EC 3.6.1.66
   H2O + XTP -> H+ + Diphosphate + Xanthosine 5'-phosphate  (cytosol)
   Genes: WP_007524636.1

66. Linear diguanylate phosphodiesterase (LDGUNPD)
   H2O + 5-Phosphoguanylyl(3->5)guanosine -> 2 GMP + H+  (cytosol)

67. Nucleoside-diphosphate kinase (ATP:GDP) (NDPK1), EC 2.7.4.6
   ATP + GDP <-> ADP + GTP  (cytosol)
   Genes: WP_010129354.1 or WP_010130096.1

68. Nucleoside-diphosphate kinase (ATP:UDP) (NDPK2), EC 2.7.4.6
   ATP + UDP <-> ADP + UTP  (cytosol)
   Genes: WP_010129354.1 or WP_010130096.1

69. Nucleoside triphosphate pyrophosphorylase (utp) (NTPP8), EC 3.6.1.8
   H2O + UTP -> H+ + Diphosphate + UMP  (cytosol)
   Genes: WP_010129753.1

70. Ribonucleoside triphosphate reductase  UTP (RNTR4), EC 1.17.4.2
   Reduced thioredoxin + UTP -> DUTP + H2O + Oxidized thioredoxin  (cytosol)
   Genes: WP_010130066.1

71. 5'-nucleotidase (XMP) (NTD10pp), EC 3.1.3.5
   H2O + Xanthosine 5'-phosphate -> Phosphate + Xanthosine  (periplasm)
   Genes: WP_010129833.1 or WP_010676244.1

72. 5'-nucleotidase (IMP) (NTD11pp), EC 3.1.3.5
   H2O + IMP -> Inosine + Phosphate  (periplasm)
   Genes: WP_010129833.1 or WP_010676244.1

73. 5'-nucleotidase (dIMP) (periplasm) (NTD12pp)
   DIMP + H2O -> Deoxyinosine + Phosphate  (periplasm)
   Genes: WP_010129833.1 or WP_010676244.1

74. 5'-nucleotidase (dUMP) (NTD1pp), EC 3.1.3.89
   DUMP + H2O -> Deoxyuridine + Phosphate  (periplasm)
   Genes: WP_010129833.1 or WP_010676244.1

75. 5'-nucleotidase (UMP) (NTD2pp), EC 3.1.3.5
   H2O + UMP -> Phosphate + Uridine  (periplasm)
   Genes: WP_010129833.1 or WP_010676244.1

76. 5'-nucleotidase (dCMP) (NTD3pp), EC 3.1.3.89
   DCMP + H2O -> Deoxycytidine + Phosphate  (periplasm)
   Genes: WP_010129833.1 or WP_010676244.1

77. 5'-nucleotidase (CMP) (NTD4), EC 3.1.3.91
   CMP + H2O -> Cytidine + Phosphate  (cytosol)
   Genes: WP_007526772.1 or WP_010128067.1 or WP_010129833.1

78. Cytidine deaminase (CYTD), EC 3.5.4.5
   Cytidine + H+ + H2O -> Ammonium + Uridine  (cytosol)
   Genes: WP_010128079.1

79. Cytidine kinase (GTP) (CYTDK2), EC 2.7.1.48
   Cytidine + GTP -> CMP + GDP + H+  (cytosol)
   Genes: WP_010129907.1

80. 5'-nucleotidase (CMP) (NTD4pp), EC 3.1.3.91
   CMP + H2O -> Cytidine + Phosphate  (periplasm)
   Genes: WP_010129833.1 or WP_010676244.1

81. 5'-nucleotidase (dTMP) (NTD5pp), EC 3.1.3.89
   DTMP + H2O -> Phosphate + Thymidine  (periplasm)
   Genes: WP_010129833.1 or WP_010676244.1

82. 5'-nucleotidase (dAMP) (NTD6pp), EC 3.1.3.89
   DAMP + H2O -> Deoxyadenosine + Phosphate  (periplasm)
   Genes: WP_010129833.1 or WP_010676244.1

83. 5'-nucleotidase (AMP) (NTD7), EC 3.1.3.5
   AMP + H2O -> Adenosine + Phosphate  (cytosol)
   Genes: WP_007526772.1 or WP_010128067.1 or WP_010129833.1

84. Adenosine kinase (ADNK1), EC 2.7.1.74
   Adenosine + ATP -> ADP + AMP + H+  (cytosol)
   Genes: WP_010130096.1

85. 5'-nucleotidase (AMP) (NTD7pp), EC 3.1.3.5
   AMP + H2O -> Adenosine + Phosphate  (periplasm)
   Genes: WP_010129833.1 or WP_010676244.1

86. 5'-nucleotidase (dGMP) (NTD8pp), EC 3.1.3.89
   DGMP + H2O -> Deoxyguanosine + Phosphate  (periplasm)
   Genes: WP_010129833.1 or WP_010676244.1

87. 5'-nucleotidase (GMP) (NTD9pp), EC 3.1.3.5
   GMP + H2O -> Guanosine + Phosphate  (periplasm)
   Genes: WP_010129833.1 or WP_010676244.1

88. Nucleoside-triphosphatase (GTP) (NTP3), EC 3.6.5.6
   GTP + H2O -> GDP + H+ + Phosphate  (cytosol)
   Genes: WP_007524798.1

89. Nucleoside triphosphate pyrophosphorylase (gtp) (NTPP2), EC 3.6.1.8
   GTP + H2O -> GMP + H+ + Diphosphate  (cytosol)
   Genes: WP_007525079.1 or WP_010129753.1

90. Nucleoside triphosphate pyrophosphorylase (atp) (NTPP6), EC 3.6.1.8
   ATP + H2O -> AMP + H+ + Diphosphate  (cytosol)
   Genes: WP_010129753.1

91. Ribonucleoside-diphosphate reductase (ADP) (RNDR1), EC 1.17.4.1
   ADP + Reduced thioredoxin -> DADP + H2O + Oxidized thioredoxin  (cytosol)
   Genes: WP_007524304.1 or WP_007525543.1

92. Deoxyadenylate kinase (DADK), EC 2.7.4.3
   ATP + DAMP <-> ADP + DADP  (cytosol)
   Genes: WP_010128197.1 or WP_010130096.1

93. Nucleoside-diphosphate kinase (ATP:dADP) (NDPK8), EC 2.7.4.6
   ATP + DADP <-> ADP + DATP  (cytosol)
   Genes: WP_010129354.1 or WP_010130096.1

94. DATP amine hydrolysis (spontaneous) (DATPHs)
   DATP + H+ + H2O -> DITP + Ammonium  (cytosol)
   Genes: none (spontaneous)

95. Nucleoside triphosphate pyrophosphorylase (ditp) (NTPP10), EC 3.6.1.66
   DITP + H2O -> DIMP + H+ + Diphosphate  (cytosol)
   Genes: WP_007524636.1

96. 5'-nucleotidase (dIMP) (NTD12)
   DIMP + H2O -> Deoxyinosine + Phosphate  (cytosol)
   Genes: WP_007526772.1

97. Nucleoside triphosphate pyrophosphorylase (datp) (NTPP5), EC 3.6.1.19
   DATP + H2O -> DAMP + H+ + Diphosphate  (cytosol)
   Genes: WP_010129753.1 or WP_029495408.1

98. 5'-nucleotidase (dAMP) (NTD6), EC 3.1.3.89
   DAMP + H2O -> Deoxyadenosine + Phosphate  (cytosol)
   Genes: WP_007526772.1 or WP_010128067.1 or WP_010129833.1

99. Ribonucleoside-diphosphate reductase (GDP) (RNDR2), EC 1.17.4.1
   GDP + Reduced thioredoxin -> DGDP + H2O + Oxidized thioredoxin  (cytosol)
   Genes: WP_007524304.1 or WP_007525543.1

100. Deoxyguanylate kinase (dGMP:ATP) (DGK1), EC 2.7.4.8
   ATP + DGMP <-> ADP + DGDP  (cytosol)
   Genes: WP_010129308.1

101. Nucleoside-diphosphate kinase (ATP:dGDP) (NDPK5), EC 2.7.4.6
   ATP + DGDP <-> ADP + DGTP  (cytosol)
   Genes: WP_010129354.1 or WP_010130096.1

102. Nucleoside triphosphate pyrophosphorylase (dgtp) (NTPP1), EC 3.6.1.19
   DGTP + H2O -> DGMP + H+ + Diphosphate  (cytosol)
   Genes: WP_007525079.1 or WP_010129753.1

103. 5'-nucleotidase (dGMP) (NTD8), EC 3.1.3.89
   DGMP + H2O -> Deoxyguanosine + Phosphate  (cytosol)
   Genes: WP_007526772.1 or WP_010128067.1 or WP_010129833.1

104. Ribonucleoside-diphosphate reductase (UDP) (RNDR4), EC 1.17.4.1
   Reduced thioredoxin + UDP -> DUDP + H2O + Oxidized thioredoxin  (cytosol)
   Genes: WP_007524304.1 or WP_007525543.1

105. Ribonucleoside triphosphate reductase  ATP (RNTR1), EC 1.17.4.2
   ATP + Reduced thioredoxin -> DATP + H2O + Oxidized thioredoxin  (cytosol)
   Genes: WP_010130066.1

106. Ribonucleoside triphosphate reductase  GTP (RNTR2), EC 1.17.4.2
   GTP + Reduced thioredoxin -> DGTP + H2O + Oxidized thioredoxin  (cytosol)
   Genes: WP_010130066.1